Published model iSB619: Raffinose Metabolism
Organism: Staphylococcus aureus subsp. aureus N315
1 reaction and 1 gene.
The model file names no subsystems; reactions are grouped by the subsystem or pathway that their identifiers have in BiGG, VMH, KEGG or MetaCyc, so a group may be only a fragment of its pathway.

1. raffinose hydrolyzing enzyme, EC 3.2.1.26
   H2O + Raffinose → D-Fructose + Melibiose  (cytosol)
   Genes: SA1846